Path2Models BMID000000141935: Chloroalkane and chloroalkene degradation
Organism: Flavobacteriaceae bacterium (strain 3519-10)
4 reactions and 5 genes.
The model assigns no subsystems; reactions are grouped by the KEGG pathway of their KEGG reaction, so a group may be only a fragment of its pathway. Arrows are two-way because the pipeline did not curate directions.

- H2O + trans-3-Chloroallyl aldehyde <=> 2 H(+) + 3-chloroacrylate in the intracellular. R05237 (EC 1.2.1.3), encoded by FIC_00788 or FIC_01042 or FIC_01836.
- H2O + cis-3-Chloroallyl aldehyde <=> 2 H(+) + cis-3-Chloroacrylic acid in the intracellular. R05238 (EC 1.2.1.3), encoded by FIC_00788 or FIC_01042 or FIC_01836.
- H(+) + glycolate + Cl(-) <=> chloroacetate + H2O in the intracellular. Chloroacetic acid halidohydrolase (EC 3.8.1.10, 3.8.1.2, 3.8.1.3, 3.8.1.9), encoded by FIC_00887 or MetaCyc_GHFZ_174_MONOMER.
- 2 H(+) + NADH(2-) + chloroacetate <=> chloroacetaldehyde + H2O + NAD(+) in the intracellular. Chloroacetaldehyde:NAD+ oxidoreductase (EC 1.2.1.-, 1.2.1.3), encoded by FIC_00788 or FIC_01042 or FIC_01836.

Genes: FIC_00788, FIC_01042, FIC_01836, FIC_00887, MetaCyc_GHFZ_174_MONOMER